Nitrogen metabolism in Pseudomonas aeruginosa PAO1
Subsystem of Pseudomonas_aeruginosa_PAO1_SEED_model (yw595/SEED), a genome-scale metabolic model of Pseudomonas aeruginosa PAO1. It holds 3 reactions and 3 genes.
The model file names no subsystems; reactions are grouped by the subsystem or pathway that their identifiers have in BiGG, VMH, KEGG or MetaCyc, so a group may be only a fragment of its pathway.

reaction | equation | compartment | EC | gene rule | PMID
Carbonic acid hydro-lyase | H+ + H2CO3 ⇌ H2O + CO2 | cytosol | 4.2.1.1 | cynT | -
Ferrocytochrome-c:oxygen oxidoreductase | H2O + Cytochrome c3+ + NO ⇌ 2 H+ + Nitrite + Cytochrome c2+ | cytosol | 1.7.2.1 | PA0514,PA0511,PA0516,PA0519 | -
assimilatory nitrite reductase | 3 NADH + 4 H+ + Nitrite ⇌ H2O + 3 NAD + NH4OH | cytosol | 1.7.1.4 | PA1781,PA1780 | -